One subsystem of model (lightning-sagar/NRNB_demo), a genome-scale metabolic model of an organism or community that the file does not name: 347 reactions and 326 genes (part 2 of 3).
The model file names no subsystems; reactions are grouped by the subsystem or pathway that their identifiers have in BiGG, VMH, KEGG or MetaCyc, so a group may be only a fragment of its pathway.

122. D-galactonate transport via proton symport (periplasm)
   D-Galactonate [periplasm] + H+ [periplasm] => D-Galactonate [cytosol] + H+ [cytosol]
   Genes: NC_000913_3_3627
   Rhea 29835, 29836; MetaNetX MNXR99960

123. D-galactarte transport via proton symport, reversible (periplasm)
   D-Galactarate [periplasm] + H+ [periplasm] => D-Galactarate [cytosol] + H+ [cytosol]
   Genes: NC_000913_3_2214 or NC_000913_3_2741 or NC_000913_3_3062
   MetaNetX MNXR99962

124. Galactitol transport via PEP:Pyr PTS (periplasm)
   Galactitol [periplasm] + Phosphoenolpyruvate [cytosol] => Galactitol 1-phosphate [cytosol] + Pyruvate [cytosol]
   Genes: (NC_000913_3_2058 and NC_000913_3_2379 and NC_000913_3_2380) or (NC_000913_3_2058 and NC_000913_3_2379 and NC_000913_3_2380 and NC_000913_3_4218) or (NC_000913_3_2059 and NC_000913_3_2060 and NC_000913_3_2379 and NC_000913_3_2380) or (NC_000913_3_2058 and NC_000913_3_2059 and NC_000913_3_2060 and NC_000913_3_2379 and NC_000913_3_2380)
   MetaNetX MNXR100018

125. D-galacturonate transport via proton symport, reversible (periplasm)
   D-Galacturonate [periplasm] + H+ [periplasm] => D-Galacturonate [cytosol] + H+ [cytosol]
   Genes: NC_000913_3_3033 or NC_000913_3_822
   MetaNetX MNXR100020

126. D-galactose transport via ABC system (periplasm), EC 3.6.3.17
   ATP [cytosol] + D-Galactose [periplasm] + H2O [cytosol] => ADP [cytosol] + D-Galactose [cytosol] + H+ [cytosol] + Phosphate [cytosol]
   Genes: NC_000913_3_2116 or (NC_000913_3_2115 and NC_000913_3_2117) or (NC_000913_3_4144 and NC_000913_3_4145) or (NC_000913_3_2115 and NC_000913_3_2116 and NC_000913_3_2117) or (NC_000913_3_4143 and NC_000913_3_4145 and NC_000913_3_4146) or (NC_000913_3_4143 and NC_000913_3_4144 and NC_000913_3_4145 and NC_000913_3_4146)
   MetaNetX MNXR100023

127. D-galactose transport in via proton symport (periplasm)
   D-Galactose [periplasm] + H+ [periplasm] => D-Galactose [cytosol] + H+ [cytosol]
   Genes: NC_000913_3_2888
   Rhea 29019, 29020; MetaNetX MNXR100026

128. D-Glucosamine 6-phosphate transport via phosphate antiport (periplasm)
   D-Glucosamine 6-phosphate [periplasm] + 2 Phosphate [cytosol] => D-Glucosamine 6-phosphate [cytosol] + 2 Phosphate [periplasm]
   Genes: NC_000913_3_3601
   MetaNetX MNXR100032

129. D-glucosamine transport via PEP:Pyr PTS (periplasm)
   D-Glucosamine [periplasm] + Phosphoenolpyruvate [cytosol] => D-Glucosamine 6-phosphate [cytosol] + Pyruvate [cytosol]
   Genes: NC_000913_3_2379 or (NC_000913_3_1794 and NC_000913_3_1795 and NC_000913_3_1796 and NC_000913_3_2379 and NC_000913_3_2380)
   MetaNetX MNXR100034

130. D-gluconate transport via proton symport, reversible (periplasm)
   D-Gluconate [periplasm] + H+ [periplasm] => D-Gluconate [cytosol] + H+ [cytosol]
   Genes: NC_000913_3_2334 or NC_000913_3_3344 or NC_000913_3_3363 or NC_000913_3_4177 or NC_000913_3_4236
   Rhea 28831, 28832; MetaNetX MNXR100209

131. D-glucarate transport via proton symport, reversible (periplasm)
   D-Glucarate [periplasm] + H+ [periplasm] => D-Glucarate [cytosol] + H+ [cytosol]
   Genes: NC_000913_3_2214 or NC_000913_3_2741 or NC_000913_3_3062
   MetaNetX MNXR100221

132. D-glucuronate transport via proton symport, reversible (periplasm)
   D-Glucuronate [periplasm] + H+ [periplasm] => D-Glucuronate [cytosol] + H+ [cytosol]
   Genes: NC_000913_3_3033 or NC_000913_3_3830 or NC_000913_3_822
   Rhea 28955, 28956; MetaNetX MNXR100234

133. D-glucose transport via ABC system (periplasm), EC 3.6.3.17
   ATP [cytosol] + D-Glucose [periplasm] + H2O [cytosol] => ADP [cytosol] + D-Glucose [cytosol] + H+ [cytosol] + Phosphate [cytosol]
   Genes: NC_000913_3_2116 or (NC_000913_3_2115 and NC_000913_3_2117) or (NC_000913_3_2115 and NC_000913_3_2116 and NC_000913_3_2117)
   MetaNetX MNXR100236

134. D-glucose transport via PEP:Pyr PTS (periplasm)
   D-Glucose [periplasm] + Phosphoenolpyruvate [cytosol] => D-Glucose 6-phosphate [cytosol] + Pyruvate [cytosol]
   Genes: NC_000913_3_2379 or (NC_000913_3_2379 and NC_000913_3_2381) or (NC_000913_3_1073 and NC_000913_3_2379 and NC_000913_3_2381) or (NC_000913_3_2379 and NC_000913_3_2380 and NC_000913_3_2381) or (NC_000913_3_1073 and NC_000913_3_2379 and NC_000913_3_2380 and NC_000913_3_2381) or (NC_000913_3_1598 and NC_000913_3_2379 and NC_000913_3_2380 and NC_000913_3_2381) or (NC_000913_3_1794 and NC_000913_3_1795 and NC_000913_3_1796 and NC_000913_3_2379 and NC_000913_3_2380)
   MetaNetX MNXR100237

135. D-glucose transport in via proton symport (periplasm)
   D-Glucose [periplasm] + H+ [periplasm] => D-Glucose [cytosol] + H+ [cytosol]
   Genes: NC_000913_3_2888
   MetaNetX MNXR100238

136. L-glutamine transport via ABC system (periplasm), EC 3.6.3.21
   ATP [cytosol] + L-Glutamine [periplasm] + H2O [cytosol] => ADP [cytosol] + L-Glutamine [cytosol] + H+ [cytosol] + Phosphate [cytosol]
   Genes: NC_000913_3_786 and NC_000913_3_787 and NC_000913_3_788
   Rhea 29895, 29896; MetaNetX MNXR100258

137. L-glutamate transport via ABC system (periplasm), EC 3.6.3.21
   ATP [cytosol] + L-Glutamate [periplasm] + H2O [cytosol] => ADP [cytosol] + L-Glutamate [cytosol] + H+ [cytosol] + Phosphate [cytosol]
   Genes: (NC_000913_3_646 and NC_000913_3_647 and NC_000913_3_648) or (NC_000913_3_3202 and NC_000913_3_3203 and NC_000913_3_3204 and NC_000913_3_3205) or (NC_000913_3_645 and NC_000913_3_646 and NC_000913_3_647 and NC_000913_3_648)
   Rhea 29035, 29036; MetaNetX MNXR100299

138. 4-aminobutyrate/glutamate antiport (periplasm)
   4-Aminobutanoate [cytosol] + L-Glutamate [periplasm] <=> 4-Aminobutanoate [periplasm] + L-Glutamate [cytosol]
   Genes: NC_000913_3_1469
   Rhea 28919, 28920; MetaNetX MNXR100276

139. 4-aminobutyrate transport in via proton symport (periplasm)
   4-Aminobutanoate [periplasm] + H+ [periplasm] => 4-Aminobutanoate [cytosol] + H+ [cytosol]
   Genes: NC_000913_3_2618
   Rhea 28915, 28916; MetaNetX MNXR94994

140. L-glutamate transport via proton symport, reversible (periplasm)
   L-Glutamate [periplasm] + H+ [periplasm] => L-Glutamate [cytosol] + H+ [cytosol]
   Genes: NC_000913_3_3993
   MetaNetX MNXR100300

141. Na+/glutamate symport (periplasm)
   L-Glutamate [periplasm] + Sodium [periplasm] => L-Glutamate [cytosol] + Sodium [cytosol]
   Genes: NC_000913_3_3588
   Rhea 29031, 29032; MetaNetX MNXR100285

142. Glyceraldehyde facilitated diffusion (periplasm)
   D-Glyceraldehyde [periplasm] <=> D-Glyceraldehyde [cytosol]
   Genes: NC_000913_3_3848
   MetaNetX MNXR100311

143. Sn-Glycerol 2-phosphate transport via ABC system (periplasm)
   ATP [cytosol] + Glycerol 2-phosphate [periplasm] + H2O [cytosol] => ADP [cytosol] + Glycerol 2-phosphate [cytosol] + H+ [cytosol] + Phosphate [cytosol]
   Genes: NC_000913_3_3378 and NC_000913_3_3379 and NC_000913_3_3380 and NC_000913_3_3381
   Rhea 34759, 34760; MetaNetX MNXR100318

144. Sn-Glycerol 3-phosphate transport via ABC system (periplasm), EC 3.6.3.20
   ATP [cytosol] + Glycerol 3-phosphate [periplasm] + H2O [cytosol] => ADP [cytosol] + Glycerol 3-phosphate [cytosol] + H+ [cytosol] + Phosphate [cytosol]
   Genes: NC_000913_3_1287 or (NC_000913_3_3380 and NC_000913_3_3381) or (NC_000913_3_257 and NC_000913_3_3379 and NC_000913_3_3380 and NC_000913_3_3381) or (NC_000913_3_3378 and NC_000913_3_3379 and NC_000913_3_3380 and NC_000913_3_3381)
   Rhea 21668, 21669; MetaNetX MNXR100320

145. Glycerol-3-phosphate : phosphate antiporter (periplasm)
   Glycerol 3-phosphate [periplasm] + Phosphate [cytosol] => Glycerol 3-phosphate [cytosol] + Phosphate [periplasm]
   Genes: NC_000913_3_2207
   Rhea 29015, 29016; MetaNetX MNXR100321

146. D-glycerate transport via proton symport, reversible (periplasm)
   (R)-Glycerate [periplasm] + H+ [periplasm] => (R)-Glycerate [cytosol] + H+ [cytosol]
   Genes: NC_000913_3_2741 or NC_000913_3_3062
   MetaNetX MNXR100322

147. Glycolate transport via proton symport, reversible (periplasm)
   Glycolate [periplasm] + H+ [periplasm] => Glycolate [cytosol] + H+ [cytosol]
   Genes: NC_000913_3_2918 or NC_000913_3_3538
   Rhea 29411, 29412; MetaNetX MNXR100334

148. Glycolate transport via sodium symport (periplasm)
   Glycolate [periplasm] + Sodium [periplasm] => Glycolate [cytosol] + Sodium [cytosol]
   Genes: NC_000913_3_3983
   MetaNetX MNXR100335

149. Glycerol transport via channel (periplasm)
   Glycerol [cytosol] <=> Glycerol [periplasm]
   Genes: NC_000913_3_3848 (can also be spontaneous)
   Rhea 29675, 29676; MetaNetX MNXR100343

150. Guanine transport in via proton symport (periplasm)
   Guanine [periplasm] + H+ [periplasm] => Guanine [cytosol] + H+ [cytosol]
   Genes: NC_000913_3_3589
   MetaNetX MNXR100466

151. Guanine transport via diffusion (periplasm)
   Guanine [periplasm] <=> Guanine [cytosol]
   Genes: NC_000913_3_2833 or NC_000913_3_3980
   MetaNetX MNXR100465

152. H2O transport via diffusion (periplasm)
   H2O [periplasm] <=> H2O [cytosol]
   Genes: NC_000913_3_852 (can also be spontaneous)
   Rhea 29667, 29668; MetaNetX MNXR98641

153. H2s transport (periplasm)
   Hydrogen sulfide [cytosol] => Hydrogen sulfide [periplasm]
   Genes: none (spontaneous)
   MetaNetX MNXR100494

154. Hydrogen transport diffusion (periplasm)
   Hydrogen [periplasm] <=> Hydrogen [cytosol]
   Genes: none (spontaneous)
   MetaNetX MNXR100495

155. 3-hydroxycinnamic acid transport via proton symport, reversible (periplasm)
   3-hydroxycinnamic acid [periplasm] + H+ [periplasm] => 3-hydroxycinnamic acid [cytosol] + H+ [cytosol]
   Genes: NC_000913_3_346
   MetaNetX MNXR100570

156. Hexanoate transport via proton symport, reversible (periplasm)
   H+ [periplasm] + Hexanoate (n-C6:0) [periplasm] => H+ [cytosol] + Hexanoate (n-C6:0) [cytosol]
   Genes: NC_000913_3_2190
   MetaNetX MNXR100622

157. L-histidine transport via ABC system (periplasm), EC 3.6.3.21
   ATP [cytosol] + H2O [cytosol] + L-Histidine [periplasm] => ADP [cytosol] + H+ [cytosol] + L-Histidine [cytosol] + Phosphate [cytosol]
   Genes: (NC_000913_3_2276 and NC_000913_3_2277 and NC_000913_3_2279) or (NC_000913_3_2276 and NC_000913_3_2277 and NC_000913_3_2278 and NC_000913_3_2279) or (NC_000913_3_3202 and NC_000913_3_3203 and NC_000913_3_3204 and NC_000913_3_3205)
   Rhea 29891, 29892; MetaNetX MNXR100644

158. L-histidine reversible transport via proton symport (periplasm)
   H+ [periplasm] + L-Histidine [periplasm] => H+ [cytosol] + L-Histidine [cytosol]
   Genes: NC_000913_3_107 or NC_000913_3_3401
   Rhea 37047, 37048; MetaNetX MNXR100645

159. L-homoserineserine efflux via proton symport
   H+ [periplasm] + L-Homoserine [cytosol] => H+ [cytosol] + L-Homoserine [periplasm]
   Genes: NC_000913_3_3747 or NC_000913_3_790
   Rhea 29003, 29004; MetaNetX MNXR100676

160. 3-(3-hydroxyphenyl)propionate transport via proton symport, reversible (periplasm)
   3-(3-hydroxy-phenyl)propionate [periplasm] + H+ [periplasm] => 3-(3-hydroxy-phenyl)propionate [cytosol] + H+ [cytosol]
   Genes: NC_000913_3_346
   Rhea 28907, 28908; MetaNetX MNXR100696

161. Hypoxanthine transport (periplasm)
   Hypoxanthine [periplasm] <=> Hypoxanthine [cytosol]
   Genes: NC_000913_3_2833 or NC_000913_3_3980
   MetaNetX MNXR100749

162. Isocitrate transport in via proton symport
   H+ [periplasm] + Isocitrate [periplasm] => H+ [cytosol] + Isocitrate [cytosol]
   MetaNetX MNXR100787

163. L-idonate transport via proton symport, reversible (periplasm), EC 3.6.3
   H+ [periplasm] + L-Idonate [periplasm] => H+ [cytosol] + L-Idonate [cytosol]
   Genes: NC_000913_3_4177
   Rhea 29571, 29572; MetaNetX MNXR100803

164. Indole transport via proton symport, irreversible (periplasm)
   H+ [periplasm] + Indole [periplasm] => H+ [cytosol] + Indole [cytosol]
   Genes: NC_000913_3_3444 or NC_000913_3_454 or (NC_000913_3_2976 and NC_000913_3_3197) or (NC_000913_3_3444 and NC_000913_3_3445) or (NC_000913_3_2976 and NC_000913_3_3197 and NC_000913_3_3198)
   Rhea 29227, 29228; MetaNetX MNXR100835

165. Indole transport via proton symport, reversible (periplasm)
   H+ [periplasm] + Indole [periplasm] => H+ [cytosol] + Indole [cytosol]
   Genes: NC_000913_3_3096
   Rhea 29227, 29228; MetaNetX MNXR100835

166. Na+/myo-inositol symporter (periplasm)
   Myo-Inositol [periplasm] + Sodium [periplasm] => Myo-Inositol [cytosol] + Sodium [cytosol]
   Genes: NC_000913_3_3614
   MetaNetX MNXR100840

167. Isethionate transport via ABC system (periplasm)
   ATP [cytosol] + H2O [cytosol] + Isethionic acid [periplasm] => ADP [cytosol] + H+ [cytosol] + Isethionic acid [cytosol] + Phosphate [cytosol]
   Genes: NC_000913_3_360 or NC_000913_3_910 or NC_000913_3_912 or (NC_000913_3_909 and NC_000913_3_912) or (NC_000913_3_910 and NC_000913_3_912) or (NC_000913_3_358 and NC_000913_3_359 and NC_000913_3_360) or (NC_000913_3_909 and NC_000913_3_910 and NC_000913_3_912)
   MetaNetX MNXR100880

168. L-alanyl-D-glutamate transport in via proton symport (periplasm)
   L-alanine-D-glutamate [periplasm] + H+ [periplasm] => L-alanine-D-glutamate [cytosol] + H+ [cytosol]
   Genes: NC_000913_3_1612 or NC_000913_3_3425 or NC_000913_3_4049 or NC_000913_3_692
   Rhea 35123, 35124; MetaNetX MNXR101004

169. L-alanyl-L-glutamate transport in via proton symport (periplasm)
   L-alanine-L-glutamate [periplasm] + H+ [periplasm] => L-alanine-L-glutamate [cytosol] + H+ [cytosol]
   Genes: NC_000913_3_1612 or NC_000913_3_3425 or NC_000913_3_4049 or NC_000913_3_692
   Rhea 35131, 35132; MetaNetX MNXR101006

170. Lipoate transport via proton symport (periplasm)
   H+ [periplasm] + Lipoate [periplasm] => H+ [cytosol] + Lipoate [cytosol]
   MetaNetX MNXR101091

171. L-Lyxose transport via proton symport (periplasm)
   H+ [periplasm] + L-Lyxose [periplasm] => H+ [cytosol] + L-Lyxose [cytosol]
   Genes: NC_000913_3_3828
   MetaNetX MNXR101271

172. L-lactate reversible transport via proton symport (periplasm)
   H+ [periplasm] + L-Lactate [periplasm] => H+ [cytosol] + L-Lactate [cytosol]
   Genes: NC_000913_3_2918 or NC_000913_3_3538
   Rhea 29415, 29416; MetaNetX MNXR101277

173. D-Malate transport via proton symport (2 H) (periplasm)
   2 H+ [periplasm] + D-Malate [periplasm] => 2 H+ [cytosol] + D-Malate [cytosol]
   Genes: NC_000913_3_3459
   Rhea 28715, 28716; MetaNetX MNXR101340

174. Maltohexaose transport via ABC system (periplasm)
   ATP [cytosol] + H2O [cytosol] + Maltohexaose [periplasm] => ADP [cytosol] + H+ [cytosol] + Maltohexaose [cytosol] + Phosphate [cytosol]
   Genes: (NC_000913_3_1734 and NC_000913_3_3944) or (NC_000913_3_3944 and NC_000913_3_3945 and NC_000913_3_3946 and NC_000913_3_3948)
   MetaNetX MNXR101353

175. Maltopentaose transport via ABC system (periplasm)
   ATP [cytosol] + H2O [cytosol] + Maltopentaose [periplasm] => ADP [cytosol] + H+ [cytosol] + Maltopentaose [cytosol] + Phosphate [cytosol]
   Genes: (NC_000913_3_1734 and NC_000913_3_3944) or (NC_000913_3_3944 and NC_000913_3_3945 and NC_000913_3_3946 and NC_000913_3_3948)
   MetaNetX MNXR101355

176. Maltotriose transport via ABC system (periplasm), EC 3.6.3
   ATP [cytosol] + H2O [cytosol] + Maltotriose [periplasm] => ADP [cytosol] + H+ [cytosol] + Maltotriose [cytosol] + Phosphate [cytosol]
   Genes: (NC_000913_3_1734 and NC_000913_3_3944) or (NC_000913_3_3944 and NC_000913_3_3945 and NC_000913_3_3946 and NC_000913_3_3948)
   MetaNetX MNXR101358

177. Maltotetraose transport via ABC system (periplasm), EC 3.6.3
   ATP [cytosol] + H2O [cytosol] + Maltotetraose [periplasm] => ADP [cytosol] + H+ [cytosol] + Maltotetraose [cytosol] + Phosphate [cytosol]
   Genes: (NC_000913_3_1734 and NC_000913_3_3944) or (NC_000913_3_3944 and NC_000913_3_3945 and NC_000913_3_3946 and NC_000913_3_3948)
   MetaNetX MNXR101360

178. Maltose transport via ABC system (periplasm), EC 3.6.3.19
   ATP [cytosol] + H2O [cytosol] + Maltose [periplasm] => ADP [cytosol] + H+ [cytosol] + Maltose [cytosol] + Phosphate [cytosol]
   Genes: (NC_000913_3_1734 and NC_000913_3_3944) or (NC_000913_3_3944 and NC_000913_3_3945 and NC_000913_3_3946 and NC_000913_3_3948)
   Rhea 22132, 22133; MetaNetX MNXR101362

179. Maltose transport via PEP:Pyr PTS (periplasm)
   Maltose [periplasm] + Phosphoenolpyruvate [cytosol] => Maltose 6'-phosphate [cytosol] + Pyruvate [cytosol]
   Genes: (NC_000913_3_2379 and NC_000913_3_2381) or (NC_000913_3_2379 and NC_000913_3_2380 and NC_000913_3_2381) or (NC_000913_3_1598 and NC_000913_3_2379 and NC_000913_3_2380 and NC_000913_3_2381)
   MetaNetX MNXR101363

180. Malate transport via proton symport (2 H) (periplasm)
   2 H+ [periplasm] + L-Malate [periplasm] => 2 H+ [cytosol] + L-Malate [cytosol]
   Genes: NC_000913_3_3459
   Rhea 29339, 29340; MetaNetX MNXR101370

181. Malate transport via proton symport (3 H) (periplasm)
   3 H+ [periplasm] + L-Malate [periplasm] => 3 H+ [cytosol] + L-Malate [cytosol]
   Genes: NC_000913_3_4041 or NC_000913_3_4056
   MetaNetX MNXR101371

182. Mannose-6-phosphate transport via phosphate antiport (periplasm)
   D-Mannose 6-phosphate [periplasm] + 2 Phosphate [cytosol] => D-Mannose 6-phosphate [cytosol] + 2 Phosphate [periplasm]
   Genes: NC_000913_3_3601
   MetaNetX MNXR101384

183. 2-O-alpha-mannosyl-D-glycerate transport via PEP:Pyr PTS (periplasm)
   2(alpha-D-Mannosyl)-D-glycerate [periplasm] + Phosphoenolpyruvate [cytosol] => 2(alpha-D-Mannosyl-6-phosphate)-D-glycerate [cytosol] + Pyruvate [cytosol]
   Genes: NC_000913_3_2379 and NC_000913_3_2380 and NC_000913_3_714
   MetaNetX MNXR101394

184. D-mannose transport via PEP:Pyr PTS (periplasm)
   D-Mannose [periplasm] + Phosphoenolpyruvate [cytosol] => D-Mannose 6-phosphate [cytosol] + Pyruvate [cytosol]
   Genes: NC_000913_3_2379 or (NC_000913_3_1794 and NC_000913_3_1795 and NC_000913_3_1796 and NC_000913_3_2379 and NC_000913_3_2380)
   MetaNetX MNXR101401

185. Methanol reversible transport via diffusion (periplasm)
   Methanol [periplasm] <=> Methanol [cytosol]
   Genes: none (spontaneous)
   Rhea 34871, 34872; MetaNetX MNXR101464

186. D-methionine transport via ABC system (periplasm)
   ATP [cytosol] + H2O [cytosol] + D-Methionine [periplasm] => ADP [cytosol] + H+ [cytosol] + D-Methionine [cytosol] + Phosphate [cytosol]
   Genes: NC_000913_3_3391 or (NC_000913_3_193 and NC_000913_3_195) or (NC_000913_3_194 and NC_000913_3_3391) or (NC_000913_3_193 and NC_000913_3_194 and NC_000913_3_195)
   Rhea 29767, 29768; MetaNetX MNXR101472

187. 1-O-methyl-Beta-D-glucuronate transport via proton symport (periplasm)
   H+ [periplasm] + 1-O-methyl-Beta-D-glucuronate [periplasm] => H+ [cytosol] + 1-O-methyl-Beta-D-glucuronate [cytosol]
   Genes: NC_000913_3_1593

188. Magnesium transport in via proton symport (periplasm)
   H+ [periplasm] + Magnesium [periplasm] => H+ [cytosol] + Magnesium [cytosol]
   Genes: NC_000913_3_1319
   MetaNetX MNXR101553

189. S-methylmethionine permease (periplasm)
   H+ [periplasm] + S-Methyl-L-methionine [periplasm] => H+ [cytosol] + S-Methyl-L-methionine [cytosol]
   Genes: NC_000913_3_255
   MetaNetX MNXR101658

190. Mannitol transport via PEP:Pyr PTS (periplasm)
   D-Mannitol [periplasm] + Phosphoenolpyruvate [cytosol] => D-Mannitol 1-phosphate [cytosol] + Pyruvate [cytosol]
   Genes: NC_000913_3_2379 or (NC_000913_3_2379 and NC_000913_3_2380 and NC_000913_3_3533) or (NC_000913_3_2379 and NC_000913_3_2380 and NC_000913_3_2880 and NC_000913_3_2881) or (NC_000913_3_2379 and NC_000913_3_2380 and NC_000913_3_2653 and NC_000913_3_2654 and NC_000913_3_2655)
   MetaNetX MNXR101677

191. Methanesulfonate transport via ABC system (periplasm)
   ATP [cytosol] + H2O [cytosol] + Methanesulfonate [periplasm] => ADP [cytosol] + H+ [cytosol] + Methanesulfonate [cytosol] + Phosphate [cytosol]
   Genes: NC_000913_3_910 or NC_000913_3_912 or (NC_000913_3_909 and NC_000913_3_912) or (NC_000913_3_910 and NC_000913_3_912) or (NC_000913_3_909 and NC_000913_3_910 and NC_000913_3_912)
   MetaNetX MNXR101741

192. Nicotinic acid uptake (periplasm)
   Nicotinate [periplasm] => Nicotinate [cytosol]
   MetaNetX MNXR101808

193. Ammonia transport out via proton antiport
   H+ [periplasm] + Ammonium [cytosol] => H+ [cytosol] + Ammonium [periplasm]
   Genes: NC_000913_3_1161

194. NMN permease (periplasm)
   NMN [periplasm] => NMN [cytosol]
   Genes: NC_000913_3_728
   Rhea 28482, 28483; MetaNetX MNXR101972

195. Nitrate transport in via proton symport (periplasm)
   H+ [periplasm] + Nitrate [periplasm] => H+ [cytosol] + Nitrate [cytosol]
   Genes: NC_000913_3_470
   MetaNetX MNXR101993

196. Oxaloacetate transport via proton symport 2 H  periplasm
   2 H+ [periplasm] + Oxaloacetate [periplasm] => 2 H+ [cytosol] + Oxaloacetate [cytosol]
   Genes: NC_000913_3_3459
   MetaNetX MNXR102101

197. Orotate transport via proton symport (2 H) (periplasm)
   2 H+ [periplasm] + Orotate [periplasm] => 2 H+ [cytosol] + Orotate [cytosol]
   Genes: NC_000913_3_3459
   Rhea 29347, 29348; MetaNetX MNXR102229

198. Phosphatidate transport via ABC system (n-C12:0, periplasm)
   ATP [cytosol] + H2O [cytosol] + 1,2-didodecanoyl-sn-glycerol 3-phosphate [cytosol] => ADP [cytosol] + H+ [cytosol] + 1,2-didodecanoyl-sn-glycerol 3-phosphate [periplasm] + Phosphate [cytosol]
   Genes: NC_000913_3_440 or NC_000913_3_890
   MetaNetX MNXR102304

199. Phosphatidate transport via ABC system (n-C14:0, periplasm)
   ATP [cytosol] + H2O [cytosol] + 1,2-ditetradecanoyl-sn-glycerol 3-phosphate [cytosol] => ADP [cytosol] + H+ [cytosol] + 1,2-ditetradecanoyl-sn-glycerol 3-phosphate [periplasm] + Phosphate [cytosol]
   Genes: NC_000913_3_440 or NC_000913_3_890
   MetaNetX MNXR102305

200. Phosphatidate transport via ABC system (n-C14:1, periplasm)
   ATP [cytosol] + H2O [cytosol] + 1,2-ditetradec-7-enoyl-sn-glycerol 3-phosphate [cytosol] => ADP [cytosol] + H+ [cytosol] + 1,2-ditetradec-7-enoyl-sn-glycerol 3-phosphate [periplasm] + Phosphate [cytosol]
   Genes: NC_000913_3_440 or NC_000913_3_890
   MetaNetX MNXR102306

201. Phosphatidate transport via ABC system (n-C16:0, periplasm)
   ATP [cytosol] + H2O [cytosol] + 1,2-dihexadecanoyl-sn-glycerol 3-phosphate [cytosol] => ADP [cytosol] + H+ [cytosol] + 1,2-dihexadecanoyl-sn-glycerol 3-phosphate [periplasm] + Phosphate [cytosol]
   Genes: NC_000913_3_440 or NC_000913_3_890
   MetaNetX MNXR102307

202. Phosphatidate transport via ABC system (n-C16:1, periplasm)
   ATP [cytosol] + H2O [cytosol] + 1,2-dihexadec-9-enoyl-sn-glycerol 3-phosphate [cytosol] => ADP [cytosol] + H+ [cytosol] + 1,2-dihexadec-9-enoyl-sn-glycerol 3-phosphate [periplasm] + Phosphate [cytosol]
   Genes: NC_000913_3_440 or NC_000913_3_890
   MetaNetX MNXR102308

203. Phosphatidate transport via ABC system (n-C18:0, periplasm)
   ATP [cytosol] + H2O [cytosol] + 1,2-dioctadecanoyl-sn-glycerol 3-phosphate [cytosol] => ADP [cytosol] + H+ [cytosol] + 1,2-dioctadecanoyl-sn-glycerol 3-phosphate [periplasm] + Phosphate [cytosol]
   Genes: NC_000913_3_440 or NC_000913_3_890
   MetaNetX MNXR102309

204. Phosphatidate transport via ABC system (n-C18:1, periplasm)
   ATP [cytosol] + H2O [cytosol] + 1,2-dioctadec-11-enoyl-sn-glycerol 3-phosphate [cytosol] => ADP [cytosol] + H+ [cytosol] + 1,2-dioctadec-11-enoyl-sn-glycerol 3-phosphate [periplasm] + Phosphate [cytosol]
   Genes: NC_000913_3_440 or NC_000913_3_890
   MetaNetX MNXR102310

205. Phosphatidylethanolamine transport via ABC system (n-C12:0, periplasm)
   ATP [cytosol] + H2O [cytosol] + Phosphatidylethanolamine (didodecanoyl, n-C12:0) [cytosol] => ADP [cytosol] + H+ [cytosol] + Phosphatidylethanolamine (didodecanoyl, n-C12:0) [periplasm] + Phosphate [cytosol]
   Genes: NC_000913_3_440 or NC_000913_3_890
   MetaNetX MNXR102441

206. Phosphatidylethanolamine transport via ABC system (n-C14:0, periplasm)
   ATP [cytosol] + H2O [cytosol] + Phosphatidylethanolamine (ditetradecanoyl, n-C14:0) [cytosol] => ADP [cytosol] + H+ [cytosol] + Phosphatidylethanolamine (ditetradecanoyl, n-C14:0) [periplasm] + Phosphate [cytosol]
   Genes: NC_000913_3_440 or NC_000913_3_890
   MetaNetX MNXR102442

207. Phosphatidylethanolamine transport via ABC system (n-C14:1, periplasm)
   ATP [cytosol] + H2O [cytosol] + Phosphatidylethanolamine (ditetradec-7-enoyl, n-C14:1) [cytosol] => ADP [cytosol] + H+ [cytosol] + Phosphatidylethanolamine (ditetradec-7-enoyl, n-C14:1) [periplasm] + Phosphate [cytosol]
   Genes: NC_000913_3_440 or NC_000913_3_890
   MetaNetX MNXR102443

208. Phosphatidylethanolamine transport via ABC system (n-C16:0, periplasm)
   ATP [cytosol] + H2O [cytosol] + Phosphatidylethanolamine (dihexadecanoyl, n-C16:0) [cytosol] => ADP [cytosol] + H+ [cytosol] + Phosphatidylethanolamine (dihexadecanoyl, n-C16:0) [periplasm] + Phosphate [cytosol]
   Genes: NC_000913_3_440 or NC_000913_3_890
   MetaNetX MNXR102444

209. Phosphatidylethanolamine transport via ABC system (n-C16:1, periplasm)
   ATP [cytosol] + H2O [cytosol] + Phosphatidylethanolamine (dihexadec-9enoyl, n-C16:1) [cytosol] => ADP [cytosol] + H+ [cytosol] + Phosphatidylethanolamine (dihexadec-9enoyl, n-C16:1) [periplasm] + Phosphate [cytosol]
   Genes: NC_000913_3_440 or NC_000913_3_890
   MetaNetX MNXR102445

210. Phosphatidylethanolamine transport via ABC system (n-C18:0, periplasm)
   ATP [cytosol] + H2O [cytosol] + Phosphatidylethanolamine (dioctadecanoyl, n-C18:0) [cytosol] => ADP [cytosol] + H+ [cytosol] + Phosphatidylethanolamine (dioctadecanoyl, n-C18:0) [periplasm] + Phosphate [cytosol]
   Genes: NC_000913_3_440 or NC_000913_3_890
   MetaNetX MNXR102450

211. Phosphatidylethanolamine transport via ABC system (n-C18:1, periplasm)
   ATP [cytosol] + H2O [cytosol] + Phosphatidylethanolamine (dioctadec-11-enoyl, n-C18:1) [cytosol] => ADP [cytosol] + H+ [cytosol] + Phosphatidylethanolamine (dioctadec-11-enoyl, n-C18:1) [periplasm] + Phosphate [cytosol]
   Genes: NC_000913_3_440 or NC_000913_3_890
   MetaNetX MNXR102459

212. Phosphatidylglycerol transport via ABC system (n-C12:0, periplasm)
   ATP [cytosol] + H2O [cytosol] + Phosphatidylglycerol (didodecanoyl, n-C12:0) [cytosol] => ADP [cytosol] + H+ [cytosol] + Phosphatidylglycerol (didodecanoyl, n-C12:0) [periplasm] + Phosphate [cytosol]
   Genes: NC_000913_3_440 or NC_000913_3_890
   MetaNetX MNXR102516

213. Phosphatidylglycerol transport via ABC system (n-C14:0, periplasm)
   ATP [cytosol] + H2O [cytosol] + Phosphatidylglycerol (ditetradecanoyl, n-C14:0) [cytosol] => ADP [cytosol] + H+ [cytosol] + Phosphatidylglycerol (ditetradecanoyl, n-C14:0) [periplasm] + Phosphate [cytosol]
   Genes: NC_000913_3_440 or NC_000913_3_890
   MetaNetX MNXR102517

214. Phosphatidylglycerol transport via ABC system (n-C14:1, periplasm)
   ATP [cytosol] + H2O [cytosol] + Phosphatidylglycerol (ditetradec-7-enoyl, n-C14:1) [cytosol] => ADP [cytosol] + H+ [cytosol] + Phosphatidylglycerol (ditetradec-7-enoyl, n-C14:1) [periplasm] + Phosphate [cytosol]
   Genes: NC_000913_3_440 or NC_000913_3_890
   MetaNetX MNXR102518

215. Phosphatidylglycerol transport via ABC system (n-C16:0, periplasm)
   ATP [cytosol] + H2O [cytosol] + Phosphatidylglycerol (dihexadecanoyl, n-C16:0) [cytosol] => ADP [cytosol] + H+ [cytosol] + Phosphatidylglycerol (dihexadecanoyl, n-C16:0) [periplasm] + Phosphate [cytosol]
   Genes: NC_000913_3_440 or NC_000913_3_890
   MetaNetX MNXR102519

216. Phosphatidylglycerol transport via ABC system (n-C16:1, periplasm)
   ATP [cytosol] + H2O [cytosol] + Phosphatidylglycerol (dihexadec-9-enoyl, n-C16:1) [cytosol] => ADP [cytosol] + H+ [cytosol] + Phosphatidylglycerol (dihexadec-9-enoyl, n-C16:1) [periplasm] + Phosphate [cytosol]
   Genes: NC_000913_3_440 or NC_000913_3_890
   MetaNetX MNXR102520

217. Phosphatidylglycerol transport via ABC system (n-C18:0, periplasm)
   ATP [cytosol] + H2O [cytosol] + Phosphatidylglycerol (dioctadecanoyl, n-C18:0) [cytosol] => ADP [cytosol] + H+ [cytosol] + Phosphatidylglycerol (dioctadecanoyl, n-C18:0) [periplasm] + Phosphate [cytosol]
   Genes: NC_000913_3_440 or NC_000913_3_890
   MetaNetX MNXR102521

218. Phosphatidylglycerol transport via ABC system (n-C18:1, periplasm)
   ATP [cytosol] + H2O [cytosol] + Phosphatidylglycerol (dioctadec-11-enoyl, n-C18:1) [cytosol] => ADP [cytosol] + H+ [cytosol] + Phosphatidylglycerol (dioctadec-11-enoyl, n-C18:1) [periplasm] + Phosphate [cytosol]
   Genes: NC_000913_3_440 or NC_000913_3_890
   MetaNetX MNXR102524

219. Phosphatidylglycerophosphate transport via ABC system (n-C12:0, periplasm)
   ATP [cytosol] + H2O [cytosol] + Phosphatidylglycerophosphate (didodecanoyl, n-C12:0) [cytosol] => ADP [cytosol] + H+ [cytosol] + Phosphatidylglycerophosphate (didodecanoyl, n-C12:0) [periplasm] + Phosphate [cytosol]
   Genes: NC_000913_3_440 or NC_000913_3_890
   MetaNetX MNXR102550

220. Phosphatidylglycerophosphate transport via ABC system (n-C14:0, periplasm)
   ATP [cytosol] + H2O [cytosol] + Phosphatidylglycerophosphate (ditetradecanoyl, n-C14:0) [cytosol] => ADP [cytosol] + H+ [cytosol] + Phosphatidylglycerophosphate (ditetradecanoyl, n-C14:0) [periplasm] + Phosphate [cytosol]
   Genes: NC_000913_3_440 or NC_000913_3_890
   MetaNetX MNXR102551

221. Phosphatidylglycerophosphate transport via ABC system (n-C14:1, periplasm)
   ATP [cytosol] + H2O [cytosol] + Phosphatidylglycerophosphate (ditetradec-7-enoyl, n-C14:1) [cytosol] => ADP [cytosol] + H+ [cytosol] + Phosphatidylglycerophosphate (ditetradec-7-enoyl, n-C14:1) [periplasm] + Phosphate [cytosol]
   Genes: NC_000913_3_440 or NC_000913_3_890
   MetaNetX MNXR102552

222. Phosphatidylglycerophosphate transport via ABC system (n-C16:0, periplasm)
   ATP [cytosol] + H2O [cytosol] + Phosphatidylglycerophosphate (dihexadecanoyl, n-C16:0) [cytosol] => ADP [cytosol] + H+ [cytosol] + Phosphatidylglycerophosphate (dihexadecanoyl, n-C16:0) [periplasm] + Phosphate [cytosol]
   Genes: NC_000913_3_440 or NC_000913_3_890
   MetaNetX MNXR102553

223. Phosphatidylglycerophosphate transport via ABC system (n-C16:1, periplasm)
   ATP [cytosol] + H2O [cytosol] + Phosphatidylglycerophosphate (dihexadec-9-enoyl, n-C16:1) [cytosol] => ADP [cytosol] + H+ [cytosol] + Phosphatidylglycerophosphate (dihexadec-9-enoyl, n-C16:1) [periplasm] + Phosphate [cytosol]
   Genes: NC_000913_3_440 or NC_000913_3_890
   MetaNetX MNXR102554

224. Phosphatidylglycerophosphate transport via ABC system (n-C18:0, periplasm)
   ATP [cytosol] + H2O [cytosol] + Phosphatidylglycerophosphate (dioctadecanoyl, n-C18:0) [cytosol] => ADP [cytosol] + H+ [cytosol] + Phosphatidylglycerophosphate (dioctadecanoyl, n-C18:0) [periplasm] + Phosphate [cytosol]
   Genes: NC_000913_3_440 or NC_000913_3_890
   MetaNetX MNXR102555

225. Phosphatidylglycerophosphate transport via ABC system (n-C18:1, periplasm)
   ATP [cytosol] + H2O [cytosol] + Phosphatidylglycerophosphate (dioctadec-11-enoyl, n-C18:1) [cytosol] => ADP [cytosol] + H+ [cytosol] + Phosphatidylglycerophosphate (dioctadec-11-enoyl, n-C18:1) [periplasm] + Phosphate [cytosol]
   Genes: NC_000913_3_440 or NC_000913_3_890
   MetaNetX MNXR102558

226. Pantothenate sodium symporter (periplasm)
   Sodium [periplasm] + (R)-Pantothenate [periplasm] => Sodium [cytosol] + (R)-Pantothenate [cytosol]
   Genes: NC_000913_3_3190
   Rhea 29927, 29928; MetaNetX MNXR103054

227. Propanal transport via channel (periplasm)
   Propanal [cytosol] <=> Propanal [periplasm]
   MetaNetX MNXR103071

228. Na+/Propionate symporter (periplasm)
   Sodium [periplasm] + Propionate (n-C3:0) [periplasm] => Sodium [cytosol] + Propionate (n-C3:0) [cytosol]
   Genes: NC_000913_3_992
   MetaNetX MNXR103093

229. 3-phenylpropionate transport via proton symport, reversible (periplasm)
   H+ [periplasm] + Phenylpropanoate [periplasm] => H+ [cytosol] + Phenylpropanoate [cytosol]
   Genes: NC_000913_3_2503
   MetaNetX MNXR103135

Subsystem: Transport, Inner Membrane